A KEGG organism pathway
Organism: Secondary endosymbiont of Trabutina mannipara (Prokaryotes > Bacteria > Enterobacteria > unclassified mealybug symbionts)
Genes are placed on KEGG's reference pathway by orthology. The organism may not use every step.
Only part of this genome's gene assignments is listed here.

## Genes
* ligA (TRABTM_A_01670): DNA ligase (NAD+) [K01972; EC 6.5.1.2]
* uvrD (TRABTM_A_01200): ATP-dependent DNA helicase UvrD/PcrA/SRS2 [K03657; EC 5.6.2.4]

Name of this pathway: Nucleotide excision repair - Secondary endosymbiont of Trabutina mannipara
KEGG pathway senm03420
Class: Genetic Information Processing > Replication and repair

Nucleotide excision repair (NER) is a mechanism to recognize and repair bulky DNA damage caused by compounds, environmental carcinogens, and exposure to UV-light. In humans hereditary defects in the NER pathway are linked to at least three diseases: xeroderma pigmentosum (XP), Cockayne syndrome (CS), and trichothiodystrophy (TTD). The repair of damaged DNA involves at least 30 polypeptides within two different sub-pathways of NER known as transcription-coupled repair (TCR-NER) and global genome repair (GGR-NER). TCR refers to the expedited repair of lesions located in the actively transcribed strand of genes by RNA polymerase II (RNAP II). In GGR-NER the first step of damage recognition involves XPC-hHR23B complex together with XPE complex (in prokaryotes, uvrAB complex). The following steps of GGR-NER and TCR-NER are similar.
